A KEGG organism pathway
Organism: Campylobacter jejuni subsp. jejuni IA3902 (Prokaryotes > Bacteria > Campylobacterota > Campylobacter)
The steps and any description are KEGG's general ones. This genome's genes are matched to them by orthology.

[Reaction sequence 1]
Step 1: ADP => dADP. dADP + Thioredoxin disulfide + H2O <=> Thioredoxin + ADP (R02017, EC 1.17.4.1). Catalysed by ribonucleoside-diphosphate reductase alpha chain: nrdA (CJSA_0024); ribonucleoside-diphosphate reductase beta chain: nrdF (CJSA_0208).
Step 2: dADP <=> dATP. ATP + dADP <=> ADP + dATP (R01137, EC 2.7.4.6). Catalysed by nucleoside-diphosphate kinase: ndk (CJSA_0306).
Step 3: New starting compound: GDP => dGDP. dGDP + Thioredoxin disulfide + H2O <=> GDP + Thioredoxin (R02019, EC 1.17.4.1). Catalysed by ribonucleoside-diphosphate reductase alpha chain: nrdA; ribonucleoside-diphosphate reductase beta chain: nrdF.
Step 4: dGDP <=> dGTP. ATP + dGDP <=> ADP + dGTP (R01857, EC 2.7.4.6). Catalysed by nucleoside-diphosphate kinase: ndk.
Step 5: New starting compound: CDP => dCDP. dCDP + Thioredoxin disulfide + H2O <=> Thioredoxin + CDP (R02024, EC 1.17.4.1). Catalysed by ribonucleoside-diphosphate reductase alpha chain: nrdA; ribonucleoside-diphosphate reductase beta chain: nrdF.
Step 6: dCDP <=> dCTP. ATP + dCDP <=> ADP + dCTP (R02326, EC 2.7.4.6). Catalysed by nucleoside-diphosphate kinase: ndk.
Step 7: New starting compound: UDP <=> dUDP. dUDP + Thioredoxin disulfide + H2O <=> Thioredoxin + UDP (R02018, EC 1.17.4.1). Catalysed by ribonucleoside-diphosphate reductase alpha chain: nrdA; ribonucleoside-diphosphate reductase beta chain: nrdF.
Step 8: dUDP <=> dUTP. ATP + dUDP <=> ADP + dUTP (R02331, EC 2.7.4.6). Catalysed by nucleoside-diphosphate kinase: ndk.

[Reaction sequence 2]
Step 1: IMP => Xanthosine 5'-phosphate. IMP + NAD+ + H2O <=> Xanthosine 5'-phosphate + NADH + H+ (R01130, EC 1.1.1.205). Catalysed by IMP dehydrogenase: guaB (CJSA_1001).
Step 2: Xanthosine 5'-phosphate => GMP. ATP + Xanthosine 5'-phosphate + Ammonia <=> AMP + Diphosphate + GMP (R01230, EC 6.3.5.2). Catalysed by GMP synthase (glutamine-hydrolysing): guaA (CJSA_1187). Alternatively: ATP + Xanthosine 5'-phosphate + L-Glutamine + H2O <=> AMP + Diphosphate + GMP + L-Glutamate (R01231, EC 6.3.5.2). Catalysed by GMP synthase (glutamine-hydrolysing): guaA.
Step 3: GMP <=> GDP. ATP + GMP <=> ADP + GDP (R00332, EC 2.7.4.8). Catalysed by guanylate kinase: gmk (CJSA_1115).
Step 4: GDP <=> GTP. ATP + GDP <=> ADP + GTP (R00330, EC 2.7.4.6). Catalysed by nucleoside-diphosphate kinase: ndk.

[Reaction sequence 3]
Step 1: UMP <=> UDP. ATP + UMP <=> ADP + UDP (R00158, EC 2.7.4.22). Catalysed by uridylate kinase: pyrH (CJSA_1213).
Step 2: UDP <=> UTP. ATP + UDP <=> ADP + UTP (R00156, EC 2.7.4.6). Catalysed by nucleoside-diphosphate kinase: ndk.
Step 3: UTP => CTP. ATP + UTP + Ammonia <=> ADP + Orthophosphate + CTP (R00571, EC 6.3.4.2). Catalysed by CTP synthase: pyrG (CJSA_0027). Alternatively: ATP + UTP + L-Glutamine + H2O <=> ADP + Orthophosphate + CTP + L-Glutamate (R00573, EC 6.3.4.2). Catalysed by CTP synthase: pyrG.
Step 4: CTP <=> CDP. ATP + CDP <=> ADP + CTP (R00570, EC 2.7.4.6). Catalysed by nucleoside-diphosphate kinase: ndk.

[Reaction sequence 4]
Step 1: IMP => N6-(1,2-Dicarboxyethyl)-AMP. GTP + IMP + L-Aspartate <=> GDP + Orthophosphate + N6-(1,2-Dicarboxyethyl)-AMP (R01135, EC 6.3.4.4). Catalysed by adenylosuccinate synthase: purA (CJSA_1421).
Step 2: N6-(1,2-Dicarboxyethyl)-AMP => AMP. N6-(1,2-Dicarboxyethyl)-AMP <=> Fumarate + AMP (R01083, EC 4.3.2.2). Catalysed by adenylosuccinate lyase: purB (CJSA_0023).
Step 3: AMP <=> ADP. ATP + AMP <=> 2 ADP (R00127, EC 2.7.4.3). Catalysed by adenylate kinase: adk (CJSA_0606).
Step 4: ADP <=> ATP. ATP + NDP <=> ADP + Nucleoside triphosphate (R00331, EC 2.7.4.6). Catalysed by nucleoside-diphosphate kinase: ndk.

[Reaction sequence 5 (genes listed for only part of it)]
Step 1: UDP <=> dUDP. Reaction R02018 (nrdA, nrdF), as in step 7 of reaction sequence 1.
Step 2: dUDP <=> dUTP. Reaction R02331 (ndk), as in step 8 of reaction sequence 1.
Step 3: dUTP => dUMP. Reaction R02100. No gene is listed for this step.
Step 4: dUMP => dTMP. 5,10-Methylenetetrahydrofolate + dUMP + NADPH + H+ <=> Tetrahydrofolate + dTMP + NADP+ (R06613, EC 2.1.1.148). Catalysed by thymidylate synthase (FAD): thyX (CJSA_0026).
Step 5: dTMP => dTDP. ATP + dTMP <=> ADP + dTDP (R02094, EC 2.7.4.9). Catalysed by dTMP kinase: tmk (CJSA_0722).
Step 6: dTDP <=> dTTP. ATP + dTDP <=> ADP + dTTP (R02093, EC 2.7.4.6). Catalysed by nucleoside-diphosphate kinase: ndk.

[Reaction sequence 6 (genes listed for only part of it)]
Step 1: AMP => IMP. Reaction R00181. No gene is listed for this step.
Step 2: IMP => Inosine. IMP + H2O <=> Inosine + Orthophosphate (R01126, EC 3.1.3.5). Catalysed by 5'/3'-nucleotidase: surE (CJSA_0267).
Step 3: From the substrate of step 1: AMP => Adenosine. AMP + H2O <=> Adenosine + Orthophosphate (R00183, EC 3.1.3.5). Catalysed by 5'/3'-nucleotidase: surE.
Step 4: Adenosine => Inosine. Adenosine + H2O <=> Inosine + Ammonia (R01560, EC 3.5.4.4). Catalysed by purine-nucleoside/S-methyl-5'-thioadenosine phosphorylase / adenosine deaminase: CJSA_1155.
Step 5: Inosine <=> Hypoxanthine. Inosine + Orthophosphate <=> Hypoxanthine + alpha-D-Ribose 1-phosphate (R01863, EC 2.4.2.1). Catalysed by purine-nucleoside/S-methyl-5'-thioadenosine phosphorylase / adenosine deaminase: CJSA_1155.
Step 6: Hypoxanthine => Xanthine. Reaction R01768 or R01769. No gene is listed for this step.
Step 7: Xanthine => Urate. Reaction R02103 or R02107. No gene is listed for this step.

[Reaction sequence 7 (genes listed for only part of it)]
Step 1: GMP => Guanosine. GMP + H2O <=> Guanosine + Orthophosphate (R01227, EC 3.1.3.5). Catalysed by 5'/3'-nucleotidase: surE.
Step 2: Guanosine <=> Guanine. Guanosine + Orthophosphate <=> Guanine + alpha-D-Ribose 1-phosphate (R02147, EC 2.4.2.1). Catalysed by purine-nucleoside/S-methyl-5'-thioadenosine phosphorylase / adenosine deaminase: CJSA_1155.
Step 3: Guanine => Xanthine. Reaction R01676. No gene is listed for this step.
Step 4: Xanthine => Urate. Reaction R02103 or R02107. No gene is listed for this step.

[Further reactions]
- Adenine <=> AMP. AMP + Diphosphate <=> Adenine + 5-Phospho-alpha-D-ribose 1-diphosphate (R00190, EC 2.4.2.7). Catalysed by adenine phosphoribosyltransferase: apt (CJSA_0872).
- dGMP => Deoxyguanosine. dGMP + H2O <=> Deoxyguanosine + Orthophosphate (R01968, EC 3.1.3.5). Catalysed by 5'/3'-nucleotidase: surE.
- Guanine => GMP. GMP + Diphosphate <=> Guanine + 5-Phospho-alpha-D-ribose 1-diphosphate (R01229, EC 2.4.2.22). Catalysed by xanthine phosphoribosyltransferase: CJSA_1304.
- dGMP <=> dGDP. ATP + dGMP <=> ADP + dGDP (R02090, EC 2.7.4.8). Catalysed by guanylate kinase: gmk.
- Uracil => UMP. UMP + Diphosphate <=> Uracil + 5-Phospho-alpha-D-ribose 1-diphosphate (R00966, EC 2.4.2.9). Catalysed by uracil phosphoribosyltransferase: upp (CJSA_1224).
- UMP => Uridine. UMP + H2O <=> Uridine + Orthophosphate (R00963, EC 3.1.3.5). Catalysed by 5'/3'-nucleotidase: surE.
- CMP => Cytidine. CMP + H2O <=> Cytidine + Orthophosphate (R00511, EC 3.1.3.5). Catalysed by 5'/3'-nucleotidase: surE.
- dUMP => dUDP. ATP + dUMP <=> ADP + dUDP (R02098, EC 2.7.4.9). Catalysed by dTMP kinase: tmk.
- dUMP => Deoxyuridine. dUMP + H2O <=> Deoxyuridine + Orthophosphate (R02102, EC 3.1.3.5). Catalysed by 5'/3'-nucleotidase: surE.
- dCMP => Deoxycytidine. dCMP + H2O <=> Deoxycytidine + Orthophosphate (R01664, EC 3.1.3.5). Catalysed by 5'/3'-nucleotidase: surE.
- dCTP => dUTP. dCTP + H2O <=> dUTP + Ammonia (R02325, EC 3.5.4.13). Catalysed by dCTP deaminase: dcd (CJSA_1230).
- dTMP => Thymidine. dTMP + H2O <=> Thymidine + Orthophosphate (R01569, EC 3.1.3.5). Catalysed by 5'/3'-nucleotidase: surE.
- dTTP => dTMP. dTTP + H2O <=> dTMP + Diphosphate (R11323, EC 3.6.1.-). Catalysed by nucleoside triphosphate pyrophosphatase: maf (CJSA_0477).
- Adenosine <=> Adenine. Adenosine + Orthophosphate <=> Adenine + alpha-D-Ribose 1-phosphate (R01561, EC 2.4.2.1). Catalysed by purine-nucleoside/S-methyl-5'-thioadenosine phosphorylase / adenosine deaminase: CJSA_1155.
- Xanthine => Xanthosine 5'-phosphate. Xanthosine 5'-phosphate + Diphosphate <=> Xanthine + 5-Phospho-alpha-D-ribose 1-diphosphate (R02142, EC 2.4.2.22). Catalysed by xanthine phosphoribosyltransferase: CJSA_1304.
- Xanthosine 5'-phosphate => Xanthosine. Xanthosine 5'-phosphate + H2O <=> Xanthosine + Orthophosphate (R02719, EC 3.1.3.5). Catalysed by 5'/3'-nucleotidase: surE.
- UTP => UMP. UTP + H2O <=> UMP + Diphosphate (R00662, EC 3.6.1.-). Catalysed by nucleoside triphosphate pyrophosphatase: maf.
- CTP => CMP. CTP + H2O <=> CMP + Diphosphate (R00515, EC 3.6.1.-). Catalysed by nucleoside triphosphate pyrophosphatase: maf.
- XTP => Xanthosine 5'-phosphate. XTP + H2O <=> Xanthosine 5'-phosphate + Diphosphate (R02720, EC 3.6.1.66). Catalysed by XTP/dITP diphosphohydrolase: CJSA_1308.
- dIDP <=> dITP. ATP + dIDP <=> ADP + dITP (R03530, EC 2.7.4.6). Catalysed by nucleoside-diphosphate kinase: ndk.
- dITP => 2'-Deoxyinosine 5'-phosphate. dITP + H2O <=> 2'-Deoxyinosine 5'-phosphate + Diphosphate (R03531, EC 3.6.1.66). Catalysed by XTP/dITP diphosphohydrolase: CJSA_1308.
- 2'-Deoxyinosine 5'-phosphate => Deoxyinosine. 2'-Deoxyinosine 5'-phosphate + H2O <=> Deoxyinosine + Orthophosphate (R12958, EC 3.1.3.5). Catalysed by 5'/3'-nucleotidase: surE.
- IDP <=> ITP. ATP + IDP <=> ADP + ITP (R00722, EC 2.7.4.6). Catalysed by nucleoside-diphosphate kinase: ndk.
- dAMP <=> dADP. ATP + dAMP <=> ADP + dADP (R01547, EC 2.7.4.3). Catalysed by adenylate kinase: adk.
- dAMP => Deoxyadenosine. dAMP + H2O <=> Deoxyadenosine + Orthophosphate (R02088, EC 3.1.3.5). Catalysed by 5'/3'-nucleotidase: surE.

This pathway is Nucleotide metabolism - Campylobacter jejuni subsp. jejuni IA3902.
KEGG pathway cji01232
Class: Pathway map

[Modules complete in this genome]
- Adenine ribonucleotide biosynthesis, IMP => ADP,ATP (M00049)
- Guanine ribonucleotide biosynthesis, IMP => GDP,GTP (M00050)
- Pyrimidine ribonucleotide biosynthesis, UMP => UDP/UTP,CDP/CTP (M00052)
- Deoxyribonucleotide biosynthesis, ADP/GDP/CDP/UDP => dATP/dGTP/dCTP/dUTP (M00053)
